One subsystem of AGORA 1.03 Pantoea agglomerans IG1, a genome-scale metabolic model of Pantoea agglomerans IG1: 12 reactions and 13 genes.

1. 2-Hydroxybutyrate:NAD+ Oxidoreductase, EC 1.1.1.27
   2-Hydroxybutyrate + NAD+ <=> 2-Oxobutanoate + H+ + NADH  (cytosol)
   Genes: g.24285.CDS.2573

2. 2-Oxobutanoate formate lyase, EC 2.3.1, 2.3.1.54
   2-Oxobutanoate + CoA => Formate + Propanoyl-CoA  (cytosol)
   Genes: g.24285.CDS.346 or g.24285.CDS.4137

3. 2-Methylcitrate Synthase, EC 2.3.3.5
   H2O + Oxaloacetate + Propanoyl-CoA => 2-methylcitrate(3-) + CoA + H+  (cytosol)
   Genes: g.24285.CDS.4422

4. Phosphate acetyltransferase, EC 2.3.1.222, 2.3.1.8
   phosphate + Propanoyl-CoA => CoA + Propanoyl phosphate  (cytosol)
   Genes: g.24285.CDS.3209

5. Propionate kinase, EC 2.7.2.15
   ADP + Propanoyl phosphate <=> ATP + propionate  (cytosol)
   Genes: g.24285.CDS.3623

6. Acetate Coenzyme A Ligase (ADP-Forming), EC 6.2.1.13
   ATP + CoA + propionate => ADP + phosphate + Propanoyl-CoA  (cytosol)
   Genes: unknown gene and g.24285.CDS.4226

7. S 2 Methyl 3 oxopropanoyl CoA pyruvate carboxyltransferase
   (S)-methylmalonyl-CoA(5-) + pyruvate <=> Oxaloacetate + Propanoyl-CoA  (cytosol)
   Genes: g.24285.CDS.3639

8. Malonyl CoA pyruvate carboxytransferase
   Malonyl-CoA + pyruvate <=> Acetyl-CoA + Oxaloacetate  (cytosol)
   Genes: g.24285.CDS.3639

9. 3-Hydroxypropionate Dehydrogenase, EC 1.1.1.59
   3-hydroxypropionate + NAD+ <=> H+ + 3-oxopropanoate + NADH  (cytosol)
   Genes: g.24285.CDS.340

10. 3-Oxopropanoate:NADP+ oxidoreductase (decarboxylating, CoA-acetylating)
   CoA + 3-oxopropanoate + NADP+ <=> H+ + Malonyl-CoA + NADPH  (cytosol)
   Genes: g.24285.CDS.3648 or g.24285.CDS.3085

11. Acetoacetyl Coenzyme A:Acetate Coa-Transferase, EC 6.2.1.16
   acetoacetate + ATP + CoA => Acetoacetyl-CoA + AMP + Diphosphate  (cytosol)
   Genes: unknown gene and g.24285.CDS.1855

12. methylmalonyl-CoA epimerase, EC 5.1.99.1
   (R)-methylmalonyl-CoA(5-) <=> (S)-methylmalonyl-CoA(5-)  (cytosol)
   Genes: g.24285.CDS.2525

Genes: g.24285.CDS.2573, g.24285.CDS.340, g.24285.CDS.1855, g.24285.CDS.4226, g.24285.CDS.3639, g.24285.CDS.4422, g.24285.CDS.2525, g.24285.CDS.3648, g.24285.CDS.3085, g.24285.CDS.346, g.24285.CDS.4137, g.24285.CDS.3623, g.24285.CDS.3209

Subsystem: Propanoate metabolism